One subsystem of modelKMX_Humantransferin (edkerk/pcSecYeastSpecies), a genome-scale metabolic model of an organism or community that the file does not name: 21470 reactions and 269 genes (part 2 of 97).
The model file names no subsystems; reactions are grouped by the subsystem or pathway that their identifiers have in BiGG, VMH, KEGG or MetaCyc, so a group may be only a fragment of its pathway.

149. KLMA_10089_COPII_TransM_ERGL1B_sec_Sec12p_Sar1p_Sec23p_Sec24p_Bet1p_Bos1p_complex Pre budding complex forming for soluble proteins
   H2O[endoplasmic reticulum] + GTP [endoplasmic reticulum] + KLMA_10089 [endoplasmic reticulum] -> H+[endoplasmic reticulum] + GDP [endoplasmic reticulum] + phosphate [endoplasmic reticulum] + KLMA_10089_COP_coated [endoplasmic reticulum]

150. KLMA_10089_COPII_common_ERGLA_Sec12p_Sar1p_Sec23p_Sec24p_Erv29p COPII formation
   KLMA_10089_COP_coated [endoplasmic reticulum] -> KLMA 10089 COP coated [cytoplasm]

151. KLMA_10089_COPII_common_ERGLA_Ypt1p_Uso1p_bug1p_Bet3p_Bet5p_Trs20p_Trs23p_Trs31p_Trs33p COPII fusion
   H2O [cytoplasm] + GTP [cytoplasm] + KLMA 10089 COP coated [cytoplasm] -> H+ [cytoplasm] + phosphate [cytoplasm] + GDP [cytoplasm] + KLMA_10089[Golgi] [Golgi]

152. KLMA 10106 ERAD misfold sec Kar2p complex
   15 H2O[endoplasmic reticulum] + 15 ATP [endoplasmic reticulum] + KLMA_10106 [endoplasmic reticulum] -> 15 H+[endoplasmic reticulum] + 15 phosphate [endoplasmic reticulum] + 15 ADP [endoplasmic reticulum] + KLMA_10106_misf [endoplasmic reticulum]

153. KLMA 10106 cycle accumulation sec acc kar2p complex
   150 H2O[endoplasmic reticulum] + 150 ATP [endoplasmic reticulum] + KLMA_10106_misf2 [endoplasmic reticulum] -> 150 H+[endoplasmic reticulum] + 150 phosphate [endoplasmic reticulum] + 150 ADP [endoplasmic reticulum] + KLMA_10106_misfolding_acc [endoplasmic reticulum]

154. KLMA_10106_COPII_TransM_ERGL1B_sec_Sec12p_Sar1p_Sec23p_Sec24p_Bet1p_Bos1p_complex Pre budding complex forming for soluble proteins
   H2O[endoplasmic reticulum] + GTP [endoplasmic reticulum] + KLMA_10106 [endoplasmic reticulum] -> H+[endoplasmic reticulum] + GDP [endoplasmic reticulum] + phosphate [endoplasmic reticulum] + KLMA_10106_COP_coated [endoplasmic reticulum]

155. KLMA_10106_COPII_common_ERGLA_Sec12p_Sar1p_Sec23p_Sec24p_Erv29p COPII formation
   KLMA_10106_COP_coated [endoplasmic reticulum] -> KLMA 10106 COP coated [cytoplasm]

156. KLMA_10106_COPII_common_ERGLA_Ypt1p_Uso1p_bug1p_Bet3p_Bet5p_Trs20p_Trs23p_Trs31p_Trs33p COPII fusion
   H2O [cytoplasm] + GTP [cytoplasm] + KLMA 10106 COP coated [cytoplasm] -> H+ [cytoplasm] + phosphate [cytoplasm] + GDP [cytoplasm] + KLMA_10106[Golgi] [Golgi]

157. KLMA 10107 ERAD misfold sec Kar2p complex
   14 H2O[endoplasmic reticulum] + 14 ATP [endoplasmic reticulum] + KLMA_10107 [endoplasmic reticulum] -> 14 H+[endoplasmic reticulum] + 14 phosphate [endoplasmic reticulum] + 14 ADP [endoplasmic reticulum] + KLMA_10107_misf [endoplasmic reticulum]

158. KLMA 10107 cycle accumulation sec acc kar2p complex
   140 H2O[endoplasmic reticulum] + 140 ATP [endoplasmic reticulum] + KLMA_10107_misf2 [endoplasmic reticulum] -> 140 H+[endoplasmic reticulum] + 140 phosphate [endoplasmic reticulum] + 140 ADP [endoplasmic reticulum] + KLMA_10107_misfolding_acc [endoplasmic reticulum]

159. KLMA_10107_COPII_TransM_ERGL1B_sec_Sec12p_Sar1p_Sec23p_Sec24p_Bet1p_Bos1p_complex Pre budding complex forming for soluble proteins
   H2O[endoplasmic reticulum] + GTP [endoplasmic reticulum] + KLMA_10107 [endoplasmic reticulum] -> H+[endoplasmic reticulum] + GDP [endoplasmic reticulum] + phosphate [endoplasmic reticulum] + KLMA_10107_COP_coated [endoplasmic reticulum]

160. KLMA_10107_COPII_common_ERGLA_Sec12p_Sar1p_Sec23p_Sec24p_Erv29p COPII formation
   KLMA_10107_COP_coated [endoplasmic reticulum] -> KLMA 10107 COP coated [cytoplasm]

161. KLMA_10107_COPII_common_ERGLA_Ypt1p_Uso1p_bug1p_Bet3p_Bet5p_Trs20p_Trs23p_Trs31p_Trs33p COPII fusion
   H2O [cytoplasm] + GTP [cytoplasm] + KLMA 10107 COP coated [cytoplasm] -> H+ [cytoplasm] + phosphate [cytoplasm] + GDP [cytoplasm] + KLMA_10107[Golgi] [Golgi]

162. KLMA 10155 ERAD misfold sec Kar2p complex
   23 H2O[endoplasmic reticulum] + 23 ATP [endoplasmic reticulum] + KLMA_10155 [endoplasmic reticulum] -> 23 H+[endoplasmic reticulum] + 23 phosphate [endoplasmic reticulum] + 23 ADP [endoplasmic reticulum] + KLMA_10155_misf [endoplasmic reticulum]

163. KLMA 10155 cycle accumulation sec acc kar2p complex
   230 H2O[endoplasmic reticulum] + 230 ATP [endoplasmic reticulum] + KLMA_10155_misf2 [endoplasmic reticulum] -> 230 H+[endoplasmic reticulum] + 230 phosphate [endoplasmic reticulum] + 230 ADP [endoplasmic reticulum] + KLMA_10155_misfolding_acc [endoplasmic reticulum]

164. KLMA_10155_COPII_TransM_ERGL1B_sec_Sec12p_Sar1p_Sec23p_Sec24p_Bet1p_Bos1p_complex Pre budding complex forming for soluble proteins
   H2O[endoplasmic reticulum] + GTP [endoplasmic reticulum] + KLMA_10155 [endoplasmic reticulum] -> H+[endoplasmic reticulum] + GDP [endoplasmic reticulum] + phosphate [endoplasmic reticulum] + KLMA_10155_COP_coated [endoplasmic reticulum]

165. KLMA_10155_COPII_common_ERGLA_Sec12p_Sar1p_Sec23p_Sec24p_Erv29p COPII formation
   KLMA_10155_COP_coated [endoplasmic reticulum] -> KLMA 10155 COP coated [cytoplasm]

166. KLMA_10155_COPII_common_ERGLA_Ypt1p_Uso1p_bug1p_Bet3p_Bet5p_Trs20p_Trs23p_Trs31p_Trs33p COPII fusion
   H2O [cytoplasm] + GTP [cytoplasm] + KLMA 10155 COP coated [cytoplasm] -> H+ [cytoplasm] + phosphate [cytoplasm] + GDP [cytoplasm] + KLMA_10155[Golgi] [Golgi]

167. KLMA 10159 ERAD misfold sec Kar2p complex
   9 H2O[endoplasmic reticulum] + 9 ATP [endoplasmic reticulum] + KLMA_10159 [endoplasmic reticulum] -> 9 H+[endoplasmic reticulum] + 9 phosphate [endoplasmic reticulum] + 9 ADP [endoplasmic reticulum] + KLMA_10159_misf [endoplasmic reticulum]

168. KLMA 10159 cycle accumulation sec acc kar2p complex
   90 H2O[endoplasmic reticulum] + 90 ATP [endoplasmic reticulum] + KLMA_10159_misf2 [endoplasmic reticulum] -> 90 H+[endoplasmic reticulum] + 90 phosphate [endoplasmic reticulum] + 90 ADP [endoplasmic reticulum] + KLMA_10159_misfolding_acc [endoplasmic reticulum]

169. KLMA_10159_COPII_TransM_ERGL1B_sec_Sec12p_Sar1p_Sec23p_Sec24p_Bet1p_Bos1p_complex Pre budding complex forming for soluble proteins
   H2O[endoplasmic reticulum] + GTP [endoplasmic reticulum] + KLMA_10159 [endoplasmic reticulum] -> H+[endoplasmic reticulum] + GDP [endoplasmic reticulum] + phosphate [endoplasmic reticulum] + KLMA_10159_COP_coated [endoplasmic reticulum]

170. KLMA_10159_COPII_common_ERGLA_Sec12p_Sar1p_Sec23p_Sec24p_Erv29p COPII formation
   KLMA_10159_COP_coated [endoplasmic reticulum] -> KLMA 10159 COP coated [cytoplasm]

171. KLMA_10159_COPII_common_ERGLA_Ypt1p_Uso1p_bug1p_Bet3p_Bet5p_Trs20p_Trs23p_Trs31p_Trs33p COPII fusion
   H2O [cytoplasm] + GTP [cytoplasm] + KLMA 10159 COP coated [cytoplasm] -> H+ [cytoplasm] + phosphate [cytoplasm] + GDP [cytoplasm] + KLMA_10159[Golgi] [Golgi]

172. KLMA_10169_ERNG_FLI_NG_Cwh41p_complex ER Glycan trimming I
   H2O[endoplasmic reticulum] + KLMA_10169_G3M9 [endoplasmic reticulum] -> D-glucose[endoplasmic reticulum] + KLMA_10169_G2M9 [endoplasmic reticulum]

173. KLMA_10169_ERNG_FLII_NG_Rot2p_complex ER Glycan trimming II
   H2O[endoplasmic reticulum] + KLMA_10169_G2M9 [endoplasmic reticulum] -> D-glucose[endoplasmic reticulum] + KLMA_10169_G1M9 [endoplasmic reticulum]

174. KLMA_10169_ERNG_FLIII_NG_Rot2p_complex ER Glycan trimming III
   H2O[endoplasmic reticulum] + KLMA_10169_G1M9 [endoplasmic reticulum] -> D-glucose[endoplasmic reticulum] + KLMA_10169_M9 [endoplasmic reticulum]

175. KLMA_10169_ERNG_FLIV_NG_Mns1p_complex ER demanosylation I
   H2O[endoplasmic reticulum] + KLMA_10169_M9 [endoplasmic reticulum] -> D-mannose [endoplasmic reticulum] + KLMA_10169_M8 [endoplasmic reticulum]

176. KLMA_10169_M8_COPII_TransM_ERGL1B_sec_Sec12p_Sar1p_Sec23p_Sec24p_Bet1p_Bos1p_complex Pre budding complex forming for soluble proteins
   H2O[endoplasmic reticulum] + GTP [endoplasmic reticulum] + KLMA_10169_M8 [endoplasmic reticulum] -> H+[endoplasmic reticulum] + GDP [endoplasmic reticulum] + phosphate [endoplasmic reticulum] + KLMA_10169_M8_COP_coated [endoplasmic reticulum]

177. KLMA_10169_M8_COPII_common_ERGLA_Sec12p_Sar1p_Sec23p_Sec24p_Erv29p COPII formation
   KLMA_10169_M8_COP_coated [endoplasmic reticulum] -> KLMA 10169 M8 COP coated [cytoplasm]

178. KLMA_10169_M8_COPII_common_ERGLA_Ypt1p_Uso1p_bug1p_Bet3p_Bet5p_Trs20p_Trs23p_Trs31p_Trs33p COPII fusion
   H2O [cytoplasm] + GTP [cytoplasm] + KLMA 10169 M8 COP coated [cytoplasm] -> H+ [cytoplasm] + phosphate [cytoplasm] + GDP [cytoplasm] + KLMA 10169 M8[Golgi] [Golgi]

179. KLMA 10169 M9 ERAD misfold sec Kar2p complex
   8 H2O[endoplasmic reticulum] + 8 ATP [endoplasmic reticulum] + KLMA_10169_M9 [endoplasmic reticulum] -> 8 H+[endoplasmic reticulum] + 8 phosphate [endoplasmic reticulum] + 8 ADP [endoplasmic reticulum] + KLMA_10169_M9_misf [endoplasmic reticulum]

180. KLMA_10169_M9_ER demanosylation_s_ERAD3A_sec_Mns1p_complex
   H2O[endoplasmic reticulum] + KLMA_10169_M9_misf_G1 [endoplasmic reticulum] -> D-mannose [endoplasmic reticulum] + KLMA_10169_M9_misf_G2 [endoplasmic reticulum]

181. KLMA_10169_M9_ERNG_FL_NG_Htm1p_Pdi1P complex ER demanosylation
   H2O[endoplasmic reticulum] + KLMA_10169_M9_misf_G2 [endoplasmic reticulum] -> D-mannose [endoplasmic reticulum] + KLMA_10169_M9_misf_G3 [endoplasmic reticulum]

182. KLMA 10169 M9 cycle accumulation sec acc kar2p complex
   80 H2O[endoplasmic reticulum] + 80 ATP [endoplasmic reticulum] + KLMA_10169_M9_misf2 [endoplasmic reticulum] -> 80 H+[endoplasmic reticulum] + 80 phosphate [endoplasmic reticulum] + 80 ADP [endoplasmic reticulum] + KLMA_10169_M9_misfolding_acc [endoplasmic reticulum]

183. KLMA 10196 ERAD misfold sec Kar2p complex
   9 H2O[endoplasmic reticulum] + 9 ATP [endoplasmic reticulum] + KLMA_10196 [endoplasmic reticulum] -> 9 H+[endoplasmic reticulum] + 9 phosphate [endoplasmic reticulum] + 9 ADP [endoplasmic reticulum] + KLMA_10196_misf [endoplasmic reticulum]

184. KLMA 10196 cycle accumulation sec acc kar2p complex
   90 H2O[endoplasmic reticulum] + 90 ATP [endoplasmic reticulum] + KLMA_10196_misf2 [endoplasmic reticulum] -> 90 H+[endoplasmic reticulum] + 90 phosphate [endoplasmic reticulum] + 90 ADP [endoplasmic reticulum] + KLMA_10196_misfolding_acc [endoplasmic reticulum]

185. KLMA_10196_COPII_TransM_ERGL1B_sec_Sec12p_Sar1p_Sec23p_Sec24p_Bet1p_Bos1p_complex Pre budding complex forming for soluble proteins
   H2O[endoplasmic reticulum] + GTP [endoplasmic reticulum] + KLMA_10196 [endoplasmic reticulum] -> H+[endoplasmic reticulum] + GDP [endoplasmic reticulum] + phosphate [endoplasmic reticulum] + KLMA_10196_COP_coated [endoplasmic reticulum]

186. KLMA_10196_COPII_common_ERGLA_Sec12p_Sar1p_Sec23p_Sec24p_Erv29p COPII formation
   KLMA_10196_COP_coated [endoplasmic reticulum] -> KLMA 10196 COP coated [cytoplasm]

187. KLMA_10196_COPII_common_ERGLA_Ypt1p_Uso1p_bug1p_Bet3p_Bet5p_Trs20p_Trs23p_Trs31p_Trs33p COPII fusion
   H2O [cytoplasm] + GTP [cytoplasm] + KLMA 10196 COP coated [cytoplasm] -> H+ [cytoplasm] + phosphate [cytoplasm] + GDP [cytoplasm] + KLMA_10196[Golgi] [Golgi]

188. KLMA 10216 OG M1 ERAD misfold sec Kar2p complex
   14 H2O[endoplasmic reticulum] + 14 ATP [endoplasmic reticulum] + KLMA_10216_OG_M1 [endoplasmic reticulum] -> 14 H+[endoplasmic reticulum] + 14 phosphate [endoplasmic reticulum] + 14 ADP [endoplasmic reticulum] + KLMA_10216_OG_M1_misf [endoplasmic reticulum]

189. KLMA_10260_GPI_GPI transfer using sugar and lipid dispatched from misfolded GPI protein_GPIR_complex
   6-O-2-O-alpha-D-mannosyl-(1-2)-{alpha-D-mannosyl-2-O-((2-aminoethyl)phosphoryl)-(1-2)-alpha-D-mannosyl-(1-6)-2-O-((2-aminoethyl)phosphoryl)-alpha-D-mannosyl-(1-4)-alpha-D-glucosaminyl}-O-inositol-P-ceramide C (C26) [endoplasmic reticulum] + KLMA_10260 [endoplasmic reticulum] -> H2O[endoplasmic reticulum] + KLMA_10260_GPI_G6 [endoplasmic reticulum]

190. KLMA_10260_GPI_G6_ERNG_NG_OSTC_complex ER N-glycosylation
   14 Glucose(3)Mannose(9)GlucoseNAc(2)-PP-dolichol [endoplasmic reticulum] + KLMA_10260_GPI_G6 [endoplasmic reticulum] -> 14 dolichyl phosphate[endoplasmic reticulum] + KLMA_10260_GPI_G6_G3M9 [endoplasmic reticulum]

191. KLMA_10260_GPI_G6_ERNG_FLI_NG_Cwh41p_complex ER Glycan trimming I
   14 H2O[endoplasmic reticulum] + KLMA_10260_GPI_G6_G3M9 [endoplasmic reticulum] -> 14 D-glucose[endoplasmic reticulum] + KLMA_10260_GPI_G6_G2M9 [endoplasmic reticulum]

192. KLMA_10260_GPI_G6_ERNG_FLII_NG_Rot2p_complex ER Glycan trimming II
   14 H2O[endoplasmic reticulum] + KLMA_10260_GPI_G6_G2M9 [endoplasmic reticulum] -> 14 D-glucose[endoplasmic reticulum] + KLMA_10260_GPI_G6_G1M9 [endoplasmic reticulum]

193. KLMA_10260_GPI_G6_ERNG_FLIII_NG_Rot2p_complex ER Glycan trimming III
   14 H2O[endoplasmic reticulum] + KLMA_10260_GPI_G6_G1M9 [endoplasmic reticulum] -> 14 D-glucose[endoplasmic reticulum] + KLMA_10260_GPI_G6_M9 [endoplasmic reticulum]

194. KLMA_10260_GPI_G6_ERNG_FLIV_NG_Mns1p_complex ER demanosylation I
   14 H2O[endoplasmic reticulum] + KLMA_10260_GPI_G6_M9 [endoplasmic reticulum] -> 14 D-mannose [endoplasmic reticulum] + KLMA_10260_GPI_G6_M8 [endoplasmic reticulum]

195. KLMA_10260_GPI_G6_M8_COPII_GPI_ERGL1C_sec_Sec12p_Sar1p_Sec23p_Sec24p_Emp24p_Erp1p_Erp2p_Erv25p_Bos1p_Bet1p_complex Pre budding complex forming for GPI-anchored proteins
   H2O[endoplasmic reticulum] + GTP [endoplasmic reticulum] + KLMA_10260_GPI_G6_M8 [endoplasmic reticulum] -> H+[endoplasmic reticulum] + GDP [endoplasmic reticulum] + phosphate [endoplasmic reticulum] + KLMA_10260_GPI_G6_M8_GPI_G1_COP [endoplasmic reticulum]

196. KLMA_10260_GPI_G6_M8_COPII_GPI_ERGLB_Sec13p_Sec31p_Sec16p_Sed4p_Sec5p_Sec17p COPII formation
   KLMA_10260_GPI_G6_M8_GPI_G1_COP [endoplasmic reticulum] -> KLMA 10260 GPI G6 M8 GPI G2 COP [cytoplasm]

197. KLMA_10260_GPI_G6_M8_COPII_GPI_ERGLB_Ypt1p_Uso1p_bug1p_Bet3p_Bet5p_Trs20p_Trs23p_Trs31p_Trs33p COPII fusion
   H2O [cytoplasm] + GTP [cytoplasm] + KLMA 10260 GPI G6 M8 GPI G2 COP [cytoplasm] -> H+ [cytoplasm] + phosphate [cytoplasm] + GDP [cytoplasm] + KLMA 10260 GPI G6 M8[Golgi] [Golgi]

198. KLMA 10260 GPI G6 M9 ERAD misfold sec Kar2p complex
   16 H2O[endoplasmic reticulum] + 16 ATP [endoplasmic reticulum] + KLMA_10260_GPI_G6_M9 [endoplasmic reticulum] -> 16 H+[endoplasmic reticulum] + 16 phosphate [endoplasmic reticulum] + 16 ADP [endoplasmic reticulum] + KLMA_10260_GPI_G6_M9_misf [endoplasmic reticulum]

199. Simple dolichyl phosphate diffusion
   dolichyl phosphate [cytoplasm] <-> dolichyl phosphate[endoplasmic reticulum]

200. Dolichol-P-Man dependent alpha(1-3) mannosyltransferase
   Mannose(5)GlucoseNAc(2)-PP-dolichol [endoplasmic reticulum] + dolichyl D-mannosyl phosphate [endoplasmic reticulum] <-> dolichyl phosphate[endoplasmic reticulum] + Mannose(6)GlucoseNAc(2)-PP-dolichol [endoplasmic reticulum]

201. alpha-1,2-mannosyltransferase
   dolichyl D-mannosyl phosphate [endoplasmic reticulum] + Mannose(6)GlucoseNAc(2)-PP-dolichol [endoplasmic reticulum] <-> dolichyl phosphate[endoplasmic reticulum] + Mannose(7)GlucoseNAc(2)-PP-dolichol [endoplasmic reticulum]

202. alpha-1,6-mannosyltransferase
   dolichyl D-mannosyl phosphate [endoplasmic reticulum] + Mannose(7)GlucoseNAc(2)-PP-dolichol [endoplasmic reticulum] <-> dolichyl phosphate[endoplasmic reticulum] + Mannose(8)GlucoseNAc(2)-PP-dolichol [endoplasmic reticulum]

203. alpha-1,2-mannosyltransferase
   dolichyl D-mannosyl phosphate [endoplasmic reticulum] + Mannose(8)GlucoseNAc(2)-PP-dolichol [endoplasmic reticulum] <-> dolichyl phosphate[endoplasmic reticulum] + Mannose(9)GlucoseNAc(2)-PP-dolichol [endoplasmic reticulum]

204. glucosyltransferase
   dolichyl beta-D-glucosyl phosphate[endoplasmic reticulum] + Mannose(9)GlucoseNAc(2)-PP-dolichol [endoplasmic reticulum] -> dolichyl phosphate[endoplasmic reticulum] + GlucoseMannose(9)GlucoseNAc(2)-PP-dolichol [endoplasmic reticulum]

205. alpha-1,3-glucosyltransferase
   dolichyl beta-D-glucosyl phosphate[endoplasmic reticulum] + GlucoseMannose(9)GlucoseNAc(2)-PP-dolichol [endoplasmic reticulum] -> dolichyl phosphate[endoplasmic reticulum] + Glucose(2)Mannose(9)GlucoseNAc(2)-PP-dolichol [endoplasmic reticulum]

206. alpha-1,2-glucosyltransferase
   dolichyl beta-D-glucosyl phosphate[endoplasmic reticulum] + Glucose(2)Mannose(9)GlucoseNAc(2)-PP-dolichol [endoplasmic reticulum] -> dolichyl phosphate[endoplasmic reticulum] + Glucose(3)Mannose(9)GlucoseNAc(2)-PP-dolichol [endoplasmic reticulum]

207. KLMA_10009_ERNG_NG_OSTC_complex ER N-glycosylation
   Glucose(3)Mannose(9)GlucoseNAc(2)-PP-dolichol [endoplasmic reticulum] + KLMA_10009 [endoplasmic reticulum] -> dolichyl phosphate[endoplasmic reticulum] + KLMA_10009_G3M9 [endoplasmic reticulum]

208. KLMA_10053_ERNG_NG_OSTC_complex ER N-glycosylation
   3 Glucose(3)Mannose(9)GlucoseNAc(2)-PP-dolichol [endoplasmic reticulum] + KLMA_10053 [endoplasmic reticulum] -> 3 dolichyl phosphate[endoplasmic reticulum] + KLMA_10053_G3M9 [endoplasmic reticulum]

209. KLMA_10078_OG_M1_ERNG_NG_OSTC_complex ER N-glycosylation
   2 Glucose(3)Mannose(9)GlucoseNAc(2)-PP-dolichol [endoplasmic reticulum] + KLMA_10078_OG_M1 [endoplasmic reticulum] -> 2 dolichyl phosphate[endoplasmic reticulum] + KLMA_10078_OG_M1_G3M9 [endoplasmic reticulum]

210. KLMA_10169_ERNG_NG_OSTC_complex ER N-glycosylation
   Glucose(3)Mannose(9)GlucoseNAc(2)-PP-dolichol [endoplasmic reticulum] + KLMA_10169 [endoplasmic reticulum] -> dolichyl phosphate[endoplasmic reticulum] + KLMA_10169_G3M9 [endoplasmic reticulum]

211. KLMA_10231_OG_M1_ERNG_NG_OSTC_complex ER N-glycosylation
   4 Glucose(3)Mannose(9)GlucoseNAc(2)-PP-dolichol [endoplasmic reticulum] + KLMA_10231_OG_M1 [endoplasmic reticulum] -> 4 dolichyl phosphate[endoplasmic reticulum] + KLMA_10231_OG_M1_G3M9 [endoplasmic reticulum]

212. KLMA_10231_OG_M1_ERNG_FLI_NG_Cwh41p_complex ER Glycan trimming I
   4 H2O[endoplasmic reticulum] + KLMA_10231_OG_M1_G3M9 [endoplasmic reticulum] -> 4 D-glucose[endoplasmic reticulum] + KLMA_10231_OG_M1_G2M9 [endoplasmic reticulum]

213. KLMA_10231_OG_M1_ERNG_FLII_NG_Rot2p_complex ER Glycan trimming II
   4 H2O[endoplasmic reticulum] + KLMA_10231_OG_M1_G2M9 [endoplasmic reticulum] -> 4 D-glucose[endoplasmic reticulum] + KLMA_10231_OG_M1_G1M9 [endoplasmic reticulum]

214. KLMA_10231_OG_M1_ERNG_FLIII_NG_Rot2p_complex ER Glycan trimming III
   4 H2O[endoplasmic reticulum] + KLMA_10231_OG_M1_G1M9 [endoplasmic reticulum] -> 4 D-glucose[endoplasmic reticulum] + KLMA_10231_OG_M1_M9 [endoplasmic reticulum]

215. KLMA_10231_OG_M1_ERNG_FLIV_NG_Mns1p_complex ER demanosylation I
   4 H2O[endoplasmic reticulum] + KLMA_10231_OG_M1_M9 [endoplasmic reticulum] -> 4 D-mannose [endoplasmic reticulum] + KLMA_10231_OG_M1_M8 [endoplasmic reticulum]

216. KLMA_10231_OG_M1_M8_s_COPII_normal_ERGL1A_sec_Sec12p_Sar1p_Sec23p_Sec24p_Erv29p_Bet1p_Bos1p_complex Pre budding complex forming for soluble proteins
   H2O[endoplasmic reticulum] + GTP [endoplasmic reticulum] + KLMA_10231_OG_M1_M8 [endoplasmic reticulum] -> H+[endoplasmic reticulum] + GDP [endoplasmic reticulum] + phosphate [endoplasmic reticulum] + KLMA_10231_OG_M1_M8_COP_coated [endoplasmic reticulum]

217. KLMA_10231_OG_M1_M8_COPII_common_ERGLA_Sec12p_Sar1p_Sec23p_Sec24p_Erv29p COPII formation
   KLMA_10231_OG_M1_M8_COP_coated [endoplasmic reticulum] -> KLMA 10231 OG M1 M8 COP coated [cytoplasm]

218. KLMA_10231_OG_M1_M8_COPII_common_ERGLA_Ypt1p_Uso1p_bug1p_Bet3p_Bet5p_Trs20p_Trs23p_Trs31p_Trs33p COPII fusion
   H2O [cytoplasm] + GTP [cytoplasm] + KLMA 10231 OG M1 M8 COP coated [cytoplasm] -> H+ [cytoplasm] + phosphate [cytoplasm] + GDP [cytoplasm] + KLMA 10231 OG M1 M8[Golgi] [Golgi]

219. KLMA 10231 OG M1 M9 ERAD misfold sec Kar2p complex
   15 H2O[endoplasmic reticulum] + 15 ATP [endoplasmic reticulum] + KLMA_10231_OG_M1_M9 [endoplasmic reticulum] -> 15 H+[endoplasmic reticulum] + 15 phosphate [endoplasmic reticulum] + 15 ADP [endoplasmic reticulum] + KLMA_10231_OG_M1_M9_misf [endoplasmic reticulum]

220. KLMA_10234_ERNG_NG_OSTC_complex ER N-glycosylation
   Glucose(3)Mannose(9)GlucoseNAc(2)-PP-dolichol [endoplasmic reticulum] + KLMA_10234 [endoplasmic reticulum] -> dolichyl phosphate[endoplasmic reticulum] + KLMA_10234_G3M9 [endoplasmic reticulum]

221. KLMA_10234_ERNG_FLI_NG_Cwh41p_complex ER Glycan trimming I
   H2O[endoplasmic reticulum] + KLMA_10234_G3M9 [endoplasmic reticulum] -> D-glucose[endoplasmic reticulum] + KLMA_10234_G2M9 [endoplasmic reticulum]

222. KLMA_10234_ERNG_FLII_NG_Rot2p_complex ER Glycan trimming II
   H2O[endoplasmic reticulum] + KLMA_10234_G2M9 [endoplasmic reticulum] -> D-glucose[endoplasmic reticulum] + KLMA_10234_G1M9 [endoplasmic reticulum]

223. KLMA_10234_ERNG_FLIII_NG_Rot2p_complex ER Glycan trimming III
   H2O[endoplasmic reticulum] + KLMA_10234_G1M9 [endoplasmic reticulum] -> D-glucose[endoplasmic reticulum] + KLMA_10234_M9 [endoplasmic reticulum]

224. KLMA_10234_ERNG_FLIV_NG_Mns1p_complex ER demanosylation I
   H2O[endoplasmic reticulum] + KLMA_10234_M9 [endoplasmic reticulum] -> D-mannose [endoplasmic reticulum] + KLMA_10234_M8 [endoplasmic reticulum]

225. KLMA_10234_M8_s_COPII_normal_ERGL1A_sec_Sec12p_Sar1p_Sec23p_Sec24p_Erv29p_Bet1p_Bos1p_complex Pre budding complex forming for soluble proteins
   H2O[endoplasmic reticulum] + GTP [endoplasmic reticulum] + KLMA_10234_M8 [endoplasmic reticulum] -> H+[endoplasmic reticulum] + GDP [endoplasmic reticulum] + phosphate [endoplasmic reticulum] + KLMA_10234_M8_COP_coated [endoplasmic reticulum]

226. KLMA_10234_M8_COPII_common_ERGLA_Sec12p_Sar1p_Sec23p_Sec24p_Erv29p COPII formation
   KLMA_10234_M8_COP_coated [endoplasmic reticulum] -> KLMA 10234 M8 COP coated [cytoplasm]

227. KLMA_10234_M8_COPII_common_ERGLA_Ypt1p_Uso1p_bug1p_Bet3p_Bet5p_Trs20p_Trs23p_Trs31p_Trs33p COPII fusion
   H2O [cytoplasm] + GTP [cytoplasm] + KLMA 10234 M8 COP coated [cytoplasm] -> H+ [cytoplasm] + phosphate [cytoplasm] + GDP [cytoplasm] + KLMA 10234 M8[Golgi] [Golgi]

228. KLMA 10234 M9 ERAD misfold sec Kar2p complex
   11 H2O[endoplasmic reticulum] + 11 ATP [endoplasmic reticulum] + KLMA_10234_M9 [endoplasmic reticulum] -> 11 H+[endoplasmic reticulum] + 11 phosphate [endoplasmic reticulum] + 11 ADP [endoplasmic reticulum] + KLMA_10234_M9_misf [endoplasmic reticulum]

229. KLMA_10257_ERNG_NG_OSTC_complex ER N-glycosylation
   2 Glucose(3)Mannose(9)GlucoseNAc(2)-PP-dolichol [endoplasmic reticulum] + KLMA_10257 [endoplasmic reticulum] -> 2 dolichyl phosphate[endoplasmic reticulum] + KLMA_10257_G3M9 [endoplasmic reticulum]

230. KLMA_10257_ERNG_FLI_NG_Cwh41p_complex ER Glycan trimming I
   2 H2O[endoplasmic reticulum] + KLMA_10257_G3M9 [endoplasmic reticulum] -> 2 D-glucose[endoplasmic reticulum] + KLMA_10257_G2M9 [endoplasmic reticulum]

231. KLMA_10257_ERNG_FLII_NG_Rot2p_complex ER Glycan trimming II
   2 H2O[endoplasmic reticulum] + KLMA_10257_G2M9 [endoplasmic reticulum] -> 2 D-glucose[endoplasmic reticulum] + KLMA_10257_G1M9 [endoplasmic reticulum]

232. KLMA_10257_ERNG_FLIII_NG_Rot2p_complex ER Glycan trimming III
   2 H2O[endoplasmic reticulum] + KLMA_10257_G1M9 [endoplasmic reticulum] -> 2 D-glucose[endoplasmic reticulum] + KLMA_10257_M9 [endoplasmic reticulum]

233. KLMA_10257_ERNG_FLIV_NG_Mns1p_complex ER demanosylation I
   2 H2O[endoplasmic reticulum] + KLMA_10257_M9 [endoplasmic reticulum] -> 2 D-mannose [endoplasmic reticulum] + KLMA_10257_M8 [endoplasmic reticulum]

234. KLMA_10257_M8_COPII_TransM_ERGL1B_sec_Sec12p_Sar1p_Sec23p_Sec24p_Bet1p_Bos1p_complex Pre budding complex forming for soluble proteins
   H2O[endoplasmic reticulum] + GTP [endoplasmic reticulum] + KLMA_10257_M8 [endoplasmic reticulum] -> H+[endoplasmic reticulum] + GDP [endoplasmic reticulum] + phosphate [endoplasmic reticulum] + KLMA_10257_M8_COP_coated [endoplasmic reticulum]

235. KLMA_10257_M8_COPII_common_ERGLA_Sec12p_Sar1p_Sec23p_Sec24p_Erv29p COPII formation
   KLMA_10257_M8_COP_coated [endoplasmic reticulum] -> KLMA 10257 M8 COP coated [cytoplasm]

236. KLMA_10257_M8_COPII_common_ERGLA_Ypt1p_Uso1p_bug1p_Bet3p_Bet5p_Trs20p_Trs23p_Trs31p_Trs33p COPII fusion
   H2O [cytoplasm] + GTP [cytoplasm] + KLMA 10257 M8 COP coated [cytoplasm] -> H+ [cytoplasm] + phosphate [cytoplasm] + GDP [cytoplasm] + KLMA 10257 M8[Golgi] [Golgi]

237. KLMA 10257 M9 ERAD misfold sec Kar2p complex
   13 H2O[endoplasmic reticulum] + 13 ATP [endoplasmic reticulum] + KLMA_10257_M9 [endoplasmic reticulum] -> 13 H+[endoplasmic reticulum] + 13 phosphate [endoplasmic reticulum] + 13 ADP [endoplasmic reticulum] + KLMA_10257_M9_misf [endoplasmic reticulum]

238. KLMA_10289_OG_M1_ERNG_NG_OSTC_complex ER N-glycosylation
   6 Glucose(3)Mannose(9)GlucoseNAc(2)-PP-dolichol [endoplasmic reticulum] + KLMA_10289_OG_M1 [endoplasmic reticulum] -> 6 dolichyl phosphate[endoplasmic reticulum] + KLMA_10289_OG_M1_G3M9 [endoplasmic reticulum]

239. KLMA_10289_OG_M1_ERNG_FLI_NG_Cwh41p_complex ER Glycan trimming I
   6 H2O[endoplasmic reticulum] + KLMA_10289_OG_M1_G3M9 [endoplasmic reticulum] -> 6 D-glucose[endoplasmic reticulum] + KLMA_10289_OG_M1_G2M9 [endoplasmic reticulum]

240. KLMA_10289_OG_M1_ERNG_FLII_NG_Rot2p_complex ER Glycan trimming II
   6 H2O[endoplasmic reticulum] + KLMA_10289_OG_M1_G2M9 [endoplasmic reticulum] -> 6 D-glucose[endoplasmic reticulum] + KLMA_10289_OG_M1_G1M9 [endoplasmic reticulum]

241. KLMA_10289_OG_M1_ERNG_FLIII_NG_Rot2p_complex ER Glycan trimming III
   6 H2O[endoplasmic reticulum] + KLMA_10289_OG_M1_G1M9 [endoplasmic reticulum] -> 6 D-glucose[endoplasmic reticulum] + KLMA_10289_OG_M1_M9 [endoplasmic reticulum]

242. KLMA_10289_OG_M1_ERNG_FLIV_NG_Mns1p_complex ER demanosylation I
   6 H2O[endoplasmic reticulum] + KLMA_10289_OG_M1_M9 [endoplasmic reticulum] -> 6 D-mannose [endoplasmic reticulum] + KLMA_10289_OG_M1_M8 [endoplasmic reticulum]

243. KLMA_10289_OG_M1_M8_COPII_TransM_ERGL1B_sec_Sec12p_Sar1p_Sec23p_Sec24p_Bet1p_Bos1p_complex Pre budding complex forming for soluble proteins
   H2O[endoplasmic reticulum] + GTP [endoplasmic reticulum] + KLMA_10289_OG_M1_M8 [endoplasmic reticulum] -> H+[endoplasmic reticulum] + GDP [endoplasmic reticulum] + phosphate [endoplasmic reticulum] + KLMA_10289_OG_M1_M8_COP_coated [endoplasmic reticulum]

244. KLMA_10289_OG_M1_M8_COPII_common_ERGLA_Sec12p_Sar1p_Sec23p_Sec24p_Erv29p COPII formation
   KLMA_10289_OG_M1_M8_COP_coated [endoplasmic reticulum] -> KLMA 10289 OG M1 M8 COP coated [cytoplasm]

245. KLMA_10289_OG_M1_M8_COPII_common_ERGLA_Ypt1p_Uso1p_bug1p_Bet3p_Bet5p_Trs20p_Trs23p_Trs31p_Trs33p COPII fusion
   H2O [cytoplasm] + GTP [cytoplasm] + KLMA 10289 OG M1 M8 COP coated [cytoplasm] -> H+ [cytoplasm] + phosphate [cytoplasm] + GDP [cytoplasm] + KLMA 10289 OG M1 M8[Golgi] [Golgi]

246. KLMA 10289 OG M1 M9 ERAD misfold sec Kar2p complex
   13 H2O[endoplasmic reticulum] + 13 ATP [endoplasmic reticulum] + KLMA_10289_OG_M1_M9 [endoplasmic reticulum] -> 13 H+[endoplasmic reticulum] + 13 phosphate [endoplasmic reticulum] + 13 ADP [endoplasmic reticulum] + KLMA_10289_OG_M1_M9_misf [endoplasmic reticulum]

247. KLMA_10295_ERNG_NG_OSTC_complex ER N-glycosylation
   2 Glucose(3)Mannose(9)GlucoseNAc(2)-PP-dolichol [endoplasmic reticulum] + KLMA_10295 [endoplasmic reticulum] -> 2 dolichyl phosphate[endoplasmic reticulum] + KLMA_10295_G3M9 [endoplasmic reticulum]

248. KLMA_10295_ERNG_FLI_NG_Cwh41p_complex ER Glycan trimming I
   2 H2O[endoplasmic reticulum] + KLMA_10295_G3M9 [endoplasmic reticulum] -> 2 D-glucose[endoplasmic reticulum] + KLMA_10295_G2M9 [endoplasmic reticulum]

249. KLMA_10295_ERNG_FLII_NG_Rot2p_complex ER Glycan trimming II
   2 H2O[endoplasmic reticulum] + KLMA_10295_G2M9 [endoplasmic reticulum] -> 2 D-glucose[endoplasmic reticulum] + KLMA_10295_G1M9 [endoplasmic reticulum]

250. KLMA_10295_ERNG_FLIII_NG_Rot2p_complex ER Glycan trimming III
   2 H2O[endoplasmic reticulum] + KLMA_10295_G1M9 [endoplasmic reticulum] -> 2 D-glucose[endoplasmic reticulum] + KLMA_10295_M9 [endoplasmic reticulum]

251. KLMA_10295_ERNG_FLIV_NG_Mns1p_complex ER demanosylation I
   2 H2O[endoplasmic reticulum] + KLMA_10295_M9 [endoplasmic reticulum] -> 2 D-mannose [endoplasmic reticulum] + KLMA_10295_M8 [endoplasmic reticulum]

252. KLMA_10295_M8_COPII_TransM_ERGL1B_sec_Sec12p_Sar1p_Sec23p_Sec24p_Bet1p_Bos1p_complex Pre budding complex forming for soluble proteins
   H2O[endoplasmic reticulum] + GTP [endoplasmic reticulum] + KLMA_10295_M8 [endoplasmic reticulum] -> H+[endoplasmic reticulum] + GDP [endoplasmic reticulum] + phosphate [endoplasmic reticulum] + KLMA_10295_M8_COP_coated [endoplasmic reticulum]

253. KLMA_10295_M8_COPII_common_ERGLA_Sec12p_Sar1p_Sec23p_Sec24p_Erv29p COPII formation
   KLMA_10295_M8_COP_coated [endoplasmic reticulum] -> KLMA 10295 M8 COP coated [cytoplasm]

254. KLMA_10295_M8_COPII_common_ERGLA_Ypt1p_Uso1p_bug1p_Bet3p_Bet5p_Trs20p_Trs23p_Trs31p_Trs33p COPII fusion
   H2O [cytoplasm] + GTP [cytoplasm] + KLMA 10295 M8 COP coated [cytoplasm] -> H+ [cytoplasm] + phosphate [cytoplasm] + GDP [cytoplasm] + KLMA 10295 M8[Golgi] [Golgi]

255. KLMA 10295 M9 ERAD misfold sec Kar2p complex
   12 H2O[endoplasmic reticulum] + 12 ATP [endoplasmic reticulum] + KLMA_10295_M9 [endoplasmic reticulum] -> 12 H+[endoplasmic reticulum] + 12 phosphate [endoplasmic reticulum] + 12 ADP [endoplasmic reticulum] + KLMA_10295_M9_misf [endoplasmic reticulum]

256. KLMA_10298_OG_M1_ERNG_NG_OSTC_complex ER N-glycosylation
   Glucose(3)Mannose(9)GlucoseNAc(2)-PP-dolichol [endoplasmic reticulum] + KLMA_10298_OG_M1 [endoplasmic reticulum] -> dolichyl phosphate[endoplasmic reticulum] + KLMA_10298_OG_M1_G3M9 [endoplasmic reticulum]

257. KLMA_10298_OG_M1_ERNG_FLI_NG_Cwh41p_complex ER Glycan trimming I
   H2O[endoplasmic reticulum] + KLMA_10298_OG_M1_G3M9 [endoplasmic reticulum] -> D-glucose[endoplasmic reticulum] + KLMA_10298_OG_M1_G2M9 [endoplasmic reticulum]

258. KLMA_10298_OG_M1_ERNG_FLII_NG_Rot2p_complex ER Glycan trimming II
   H2O[endoplasmic reticulum] + KLMA_10298_OG_M1_G2M9 [endoplasmic reticulum] -> D-glucose[endoplasmic reticulum] + KLMA_10298_OG_M1_G1M9 [endoplasmic reticulum]

259. KLMA_10298_OG_M1_ERNG_FLIII_NG_Rot2p_complex ER Glycan trimming III
   H2O[endoplasmic reticulum] + KLMA_10298_OG_M1_G1M9 [endoplasmic reticulum] -> D-glucose[endoplasmic reticulum] + KLMA_10298_OG_M1_M9 [endoplasmic reticulum]

260. KLMA_10298_OG_M1_ERNG_FLIV_NG_Mns1p_complex ER demanosylation I
   H2O[endoplasmic reticulum] + KLMA_10298_OG_M1_M9 [endoplasmic reticulum] -> D-mannose [endoplasmic reticulum] + KLMA_10298_OG_M1_M8 [endoplasmic reticulum]

261. KLMA_10298_OG_M1_M8_COPII_TransM_ERGL1B_sec_Sec12p_Sar1p_Sec23p_Sec24p_Bet1p_Bos1p_complex Pre budding complex forming for soluble proteins
   H2O[endoplasmic reticulum] + GTP [endoplasmic reticulum] + KLMA_10298_OG_M1_M8 [endoplasmic reticulum] -> H+[endoplasmic reticulum] + GDP [endoplasmic reticulum] + phosphate [endoplasmic reticulum] + KLMA_10298_OG_M1_M8_COP_coated [endoplasmic reticulum]

262. KLMA_10298_OG_M1_M8_COPII_common_ERGLA_Sec12p_Sar1p_Sec23p_Sec24p_Erv29p COPII formation
   KLMA_10298_OG_M1_M8_COP_coated [endoplasmic reticulum] -> KLMA 10298 OG M1 M8 COP coated [cytoplasm]

263. KLMA_10298_OG_M1_M8_COPII_common_ERGLA_Ypt1p_Uso1p_bug1p_Bet3p_Bet5p_Trs20p_Trs23p_Trs31p_Trs33p COPII fusion
   H2O [cytoplasm] + GTP [cytoplasm] + KLMA 10298 OG M1 M8 COP coated [cytoplasm] -> H+ [cytoplasm] + phosphate [cytoplasm] + GDP [cytoplasm] + KLMA 10298 OG M1 M8[Golgi] [Golgi]

264. KLMA 10298 OG M1 M9 ERAD misfold sec Kar2p complex
   13 H2O[endoplasmic reticulum] + 13 ATP [endoplasmic reticulum] + KLMA_10298_OG_M1_M9 [endoplasmic reticulum] -> 13 H+[endoplasmic reticulum] + 13 phosphate [endoplasmic reticulum] + 13 ADP [endoplasmic reticulum] + KLMA_10298_OG_M1_M9_misf [endoplasmic reticulum]

265. KLMA_10311_OG_M1_ERNG_NG_OSTC_complex ER N-glycosylation
   Glucose(3)Mannose(9)GlucoseNAc(2)-PP-dolichol [endoplasmic reticulum] + KLMA_10311_OG_M1 [endoplasmic reticulum] -> dolichyl phosphate[endoplasmic reticulum] + KLMA_10311_OG_M1_G3M9 [endoplasmic reticulum]

266. KLMA_10311_OG_M1_ERNG_FLI_NG_Cwh41p_complex ER Glycan trimming I
   H2O[endoplasmic reticulum] + KLMA_10311_OG_M1_G3M9 [endoplasmic reticulum] -> D-glucose[endoplasmic reticulum] + KLMA_10311_OG_M1_G2M9 [endoplasmic reticulum]

267. KLMA_10311_OG_M1_ERNG_FLII_NG_Rot2p_complex ER Glycan trimming II
   H2O[endoplasmic reticulum] + KLMA_10311_OG_M1_G2M9 [endoplasmic reticulum] -> D-glucose[endoplasmic reticulum] + KLMA_10311_OG_M1_G1M9 [endoplasmic reticulum]

268. KLMA_10311_OG_M1_ERNG_FLIII_NG_Rot2p_complex ER Glycan trimming III
   H2O[endoplasmic reticulum] + KLMA_10311_OG_M1_G1M9 [endoplasmic reticulum] -> D-glucose[endoplasmic reticulum] + KLMA_10311_OG_M1_M9 [endoplasmic reticulum]

269. KLMA_10311_OG_M1_ERNG_FLIV_NG_Mns1p_complex ER demanosylation I
   H2O[endoplasmic reticulum] + KLMA_10311_OG_M1_M9 [endoplasmic reticulum] -> D-mannose [endoplasmic reticulum] + KLMA_10311_OG_M1_M8 [endoplasmic reticulum]

270. KLMA_10311_OG_M1_M8_COPII_TransM_ERGL1B_sec_Sec12p_Sar1p_Sec23p_Sec24p_Bet1p_Bos1p_complex Pre budding complex forming for soluble proteins
   H2O[endoplasmic reticulum] + GTP [endoplasmic reticulum] + KLMA_10311_OG_M1_M8 [endoplasmic reticulum] -> H+[endoplasmic reticulum] + GDP [endoplasmic reticulum] + phosphate [endoplasmic reticulum] + KLMA_10311_OG_M1_M8_COP_coated [endoplasmic reticulum]

271. KLMA_10311_OG_M1_M8_COPII_common_ERGLA_Sec12p_Sar1p_Sec23p_Sec24p_Erv29p COPII formation
   KLMA_10311_OG_M1_M8_COP_coated [endoplasmic reticulum] -> KLMA 10311 OG M1 M8 COP coated [cytoplasm]

272. KLMA_10311_OG_M1_M8_COPII_common_ERGLA_Ypt1p_Uso1p_bug1p_Bet3p_Bet5p_Trs20p_Trs23p_Trs31p_Trs33p COPII fusion
   H2O [cytoplasm] + GTP [cytoplasm] + KLMA 10311 OG M1 M8 COP coated [cytoplasm] -> H+ [cytoplasm] + phosphate [cytoplasm] + GDP [cytoplasm] + KLMA 10311 OG M1 M8[Golgi] [Golgi]

273. KLMA 10311 OG M1 M9 ERAD misfold sec Kar2p complex
   13 H2O[endoplasmic reticulum] + 13 ATP [endoplasmic reticulum] + KLMA_10311_OG_M1_M9 [endoplasmic reticulum] -> 13 H+[endoplasmic reticulum] + 13 phosphate [endoplasmic reticulum] + 13 ADP [endoplasmic reticulum] + KLMA_10311_OG_M1_M9_misf [endoplasmic reticulum]

274. KLMA_10350_ERNG_NG_OSTC_complex ER N-glycosylation
   3 Glucose(3)Mannose(9)GlucoseNAc(2)-PP-dolichol [endoplasmic reticulum] + KLMA_10350 [endoplasmic reticulum] -> 3 dolichyl phosphate[endoplasmic reticulum] + KLMA_10350_G3M9 [endoplasmic reticulum]

275. KLMA_10350_ERNG_FLI_NG_Cwh41p_complex ER Glycan trimming I
   3 H2O[endoplasmic reticulum] + KLMA_10350_G3M9 [endoplasmic reticulum] -> 3 D-glucose[endoplasmic reticulum] + KLMA_10350_G2M9 [endoplasmic reticulum]

276. KLMA_10350_ERNG_FLII_NG_Rot2p_complex ER Glycan trimming II
   3 H2O[endoplasmic reticulum] + KLMA_10350_G2M9 [endoplasmic reticulum] -> 3 D-glucose[endoplasmic reticulum] + KLMA_10350_G1M9 [endoplasmic reticulum]

277. KLMA_10350_ERNG_FLIII_NG_Rot2p_complex ER Glycan trimming III
   3 H2O[endoplasmic reticulum] + KLMA_10350_G1M9 [endoplasmic reticulum] -> 3 D-glucose[endoplasmic reticulum] + KLMA_10350_M9 [endoplasmic reticulum]

278. KLMA_10350_ERNG_FLIV_NG_Mns1p_complex ER demanosylation I
   3 H2O[endoplasmic reticulum] + KLMA_10350_M9 [endoplasmic reticulum] -> 3 D-mannose [endoplasmic reticulum] + KLMA_10350_M8 [endoplasmic reticulum]

279. KLMA_10350_M8_s_COPII_normal_ERGL1A_sec_Sec12p_Sar1p_Sec23p_Sec24p_Erv29p_Bet1p_Bos1p_complex Pre budding complex forming for soluble proteins
   H2O[endoplasmic reticulum] + GTP [endoplasmic reticulum] + KLMA_10350_M8 [endoplasmic reticulum] -> H+[endoplasmic reticulum] + GDP [endoplasmic reticulum] + phosphate [endoplasmic reticulum] + KLMA_10350_M8_COP_coated [endoplasmic reticulum]

280. KLMA_10350_M8_COPII_common_ERGLA_Sec12p_Sar1p_Sec23p_Sec24p_Erv29p COPII formation
   KLMA_10350_M8_COP_coated [endoplasmic reticulum] -> KLMA 10350 M8 COP coated [cytoplasm]

281. KLMA_10350_M8_COPII_common_ERGLA_Ypt1p_Uso1p_bug1p_Bet3p_Bet5p_Trs20p_Trs23p_Trs31p_Trs33p COPII fusion
   H2O [cytoplasm] + GTP [cytoplasm] + KLMA 10350 M8 COP coated [cytoplasm] -> H+ [cytoplasm] + phosphate [cytoplasm] + GDP [cytoplasm] + KLMA 10350 M8[Golgi] [Golgi]

282. KLMA 10350 M9 ERAD misfold sec Kar2p complex
   11 H2O[endoplasmic reticulum] + 11 ATP [endoplasmic reticulum] + KLMA_10350_M9 [endoplasmic reticulum] -> 11 H+[endoplasmic reticulum] + 11 phosphate [endoplasmic reticulum] + 11 ADP [endoplasmic reticulum] + KLMA_10350_M9_misf [endoplasmic reticulum]

283. KLMA_10370_OG_M1_ERNG_NG_OSTC_complex ER N-glycosylation
   2 Glucose(3)Mannose(9)GlucoseNAc(2)-PP-dolichol [endoplasmic reticulum] + KLMA_10370_OG_M1 [endoplasmic reticulum] -> 2 dolichyl phosphate[endoplasmic reticulum] + KLMA_10370_OG_M1_G3M9 [endoplasmic reticulum]

284. KLMA_10370_OG_M1_ERNG_FLI_NG_Cwh41p_complex ER Glycan trimming I
   2 H2O[endoplasmic reticulum] + KLMA_10370_OG_M1_G3M9 [endoplasmic reticulum] -> 2 D-glucose[endoplasmic reticulum] + KLMA_10370_OG_M1_G2M9 [endoplasmic reticulum]

285. KLMA_10370_OG_M1_ERNG_FLII_NG_Rot2p_complex ER Glycan trimming II
   2 H2O[endoplasmic reticulum] + KLMA_10370_OG_M1_G2M9 [endoplasmic reticulum] -> 2 D-glucose[endoplasmic reticulum] + KLMA_10370_OG_M1_G1M9 [endoplasmic reticulum]

286. KLMA_10370_OG_M1_ERNG_FLIII_NG_Rot2p_complex ER Glycan trimming III
   2 H2O[endoplasmic reticulum] + KLMA_10370_OG_M1_G1M9 [endoplasmic reticulum] -> 2 D-glucose[endoplasmic reticulum] + KLMA_10370_OG_M1_M9 [endoplasmic reticulum]

287. KLMA_10370_OG_M1_ERNG_FLIV_NG_Mns1p_complex ER demanosylation I
   2 H2O[endoplasmic reticulum] + KLMA_10370_OG_M1_M9 [endoplasmic reticulum] -> 2 D-mannose [endoplasmic reticulum] + KLMA_10370_OG_M1_M8 [endoplasmic reticulum]

288. KLMA_10370_OG_M1_M8_COPII_TransM_ERGL1B_sec_Sec12p_Sar1p_Sec23p_Sec24p_Bet1p_Bos1p_complex Pre budding complex forming for soluble proteins
   H2O[endoplasmic reticulum] + GTP [endoplasmic reticulum] + KLMA_10370_OG_M1_M8 [endoplasmic reticulum] -> H+[endoplasmic reticulum] + GDP [endoplasmic reticulum] + phosphate [endoplasmic reticulum] + KLMA_10370_OG_M1_M8_COP_coated [endoplasmic reticulum]

289. KLMA_10370_OG_M1_M8_COPII_common_ERGLA_Sec12p_Sar1p_Sec23p_Sec24p_Erv29p COPII formation
   KLMA_10370_OG_M1_M8_COP_coated [endoplasmic reticulum] -> KLMA 10370 OG M1 M8 COP coated [cytoplasm]

Subsystem: Transport